999416.50 (emmamglass/PATHGENN): Thiamine metabolism
Organism: Parabacteroides distasonis CL03T12C09
8 reactions and 17 genes.
The model file names no subsystems; reactions are grouped by the subsystem or pathway that their identifiers have in BiGG, VMH, KEGG or MetaCyc, so a group may be only a fragment of its pathway.
Gene identifiers with a prefix, such as pit:PIN17_A0736, appear to be sequence matches in KEGG and can belong to other species.

reaction | equation | compartment | EC | gene rule | PMID
Hydroxymethylpyrimidine Kinase (Phosphorylating) | Toxopyrimidine + ATP ⇌ ADP + H+ + 4-Amino-5-phosphomethyl-2-methylpyrimidine | cytosol | 2.7.1.49 | pit:PIN17_A0736 or poc:NCTC13071_01764 or pru:PRU_2766 or pdn:HMPREF9137_0302 or parc:CI960_09030 or peo:AS203_08770 | -
Hydroxymethylpyrimidine Phosphokinase | 4-Amino-5-phosphomethyl-2-methylpyrimidine + ATP ⇌ 4-Amino-2-methyl-5-diphosphomethylpyrimidine + ADP | cytosol | 2.7.4.7 | pit:PIN17_A0736 or poc:NCTC13071_01764 or pru:PRU_2766 or pdn:HMPREF9137_0302 or parc:CI960_09030 or peo:AS203_08770 | -
Tmp-Ppase | 4-Methyl-5--2-phosphoethyl-thiazole + H+ + 4-Amino-2-methyl-5-diphosphomethylpyrimidine ⇌ PPi + Thiamine phosphate | cytosol | 2.5.1.3 | parc:CI960_09020 or parc:CI960_09025 | -
Rxnqt-4191.D | Thiamine phosphate + H2O → Thiamin + Phosphate + H+ | cytosol | 3.1.3.-, 3.1.3.100, 3.1.3.2 | llm:llmg_1854 or parc:CI960_22980 or parc:CI960_08245 or pdi:BDI_3180 or psuu:Psuf_007680 | -
Thiamine Pyrophosphokinase | ATP + Thiamin ⇌ AMP + TPP + H+ | cytosol | 2.7.6.2 | pdi:BDI_3529 | -
Thiamin Diphosphate Phosphohydrolase | H2O + TPP ⇌ Phosphate + H+ + Thiamine phosphate | cytosol | 3.6.1.15 | parc:CI960_22980 or psuu:Psuf_007680 | -
ATP:thiamin-phosphate phosphotransferase | ATP + Thiamine phosphate → ADP + TPP | cytosol | 2.7.4.16 | pchi:PC41400_04875 or pdi:BDI_3941 | -
1-Deoxy-D-Xylulose-5-Phosphate Synthase | Pyruvate + H+ + Glyceraldehyde3-phosphate → CO2 + 1-deoxy-D-xylulose5-phosphate | cytosol | 2.2.1.7 | parc:CI960_19540 | -